SRR9274619.asm1 (Gibbons-Lab/2021_microbiome_course_data): Exchange and demand reactions
Organism: an organism or community that the file does not name
243 reactions.

Boundary reactions, cytosol, leaves the system: 2-Octaprenyl-6-hydroxyphenol; P-Cresol; Aminoacetaldehyde; Lipoate (protein bound).

Boundary reactions, extracellular space, both ways: (R)-Propane-1,2-diol; (S)-Propane-1,2-diol; 1,4-alpha-D-glucan; 2,5-diketo-D-gluconate; 2-Dehydro-D-gluconate; N 2 methyl 3 5 dinitrophenyl 4 methyl 3 5 dinitroaniline; 2 methylpropanoic acid; 2-Phosphoglycolate; 3,4-Dihydroxybenzoate; N N bis 3 5 dinitrotolyl amine; 3 AMP; 3 CMP; Guanosine 3 phosphate; 3 methylbutanoic acid; 3 UMP; 4-Aminobutanoate; 4-Amino-5-hydroxymethyl-2-methylpyrimidine; 4-Hydroxy-benzyl alcohol; 4-Hydroxybenzoate; Trans 4 Hydroxy L proline; 5-Dehydro-D-gluconate; 5'-deoxyribose; L-alanine-L-glutamate; L-Cysteate; 3 Hydroxy 4Z decenic acid; 3 hydroxyoctanoic acid; D-Arabitol; L Arabinitol; Acetoacetate; Acetaldehyde; N-Acetyl-D-glucosamine; N-Acetyl-D-mannosamine; N-Acetylneuraminate; R Acetoin; Acetamide; Adenine; 2-Oxoglutarate; Beta-Alanine; Ala L asp L; Ala L glu L; D-Alanine; L-Alanine; D-Alanyl-D-alanine; AMP; N-Acetyl-D-glucosamine(anhydrous)N-Acetylmuramic acid; L-Arabinose; Arbutin; L-Arginine; L-Ascorbate; L-Asparagine; L-Aspartate; Biotin; Benzoate; Benzaldehyde; Benzyl alcohol; Calcium; L-Carnosine; Cellobiose; Cys Gly; Choline; Choline sulfate; N,N'-diacetylchitobiose; Citrate; Chloride; CMP; CO2; Carbon monoxide; Coenzyme A; Co2+; Creatine cytosol; L-Carnitine; Copper; L-Cysteine; Deoxycytidine; Dextrin; 4,5-dihydroxy-2,3-pentanedione; Deoxyribose; 1-deoxy-D-xylulose; Enterochelin; Ethanolamine; Fe2+; Iron (Fe3+); Fe(III)dicitrate; Ferrypyoverdine P putida KT2440 specific; Fe-enterobactin; Folate; D-Fructose; L-fuculose; D-Glucose 1-phosphate; Sn-Glycero-3-phosphocholine; Sn-Glycero-3-phosphoethanolamine; Glycerophosphoglycerol; Sn-Glycero-3-phospho-1-inositol; Glycerophosphoserine; Beta D-Galactose; D-Galactose; Galactomannan(n=4 repeat units mannose, alpha-1,4 man); Galactomannan(n=6 repeat units mannose, alpha-1,4 man); Galactitol; D-Glucosamine; Glycolaldehyde; D-Glucose; Alpha D-glucose; D Gluconate; D-Gluconate; L-Glutamine; L-Glutamate; Beta-1,3/1,4-glucan (Barley, n=4, Glc beta1->3,4 Glc); Beta-1,3/1,4-glucan (Barley, n=6, Glc beta1->3,4 Glc); Glutarate; Gly asn L; Gly asp L; Glycine; Gly glu L; Gly pro L C7H12N2O3; D-Glyceraldehyde; Glycine betaine; Glycerol 2-phosphate; Glycerol 3-phosphate; Glycerol; Glycolate; GMP; Guanosine; Reduced glutathione; Guanine; H2O; Hydrogen sulfide; H+; L-Histidine; Hydroquinone; Hexanoate (n-C6:0); Hypoxanthine; Isobutanol; L-Idonate; L-Isoleucine; Myo-Inositol; Iron bound extracellular staphyloferrin A; Iron bound extracellular staphyloferrin B; Potassium; Lactose; L-Leucine; Lipoate; Laminaribiose; L-Lysine; D-Malate; Maltose; Maltoheptaose; Maltohexaose; Maltotriose; Maltotetraose.

Boundary reactions, extracellular space, both ways: D-Mannose; Mannobiose (beta-1,4); Mannotriose (beta-1,4); Melibiose; Methanol; Met L ala L C8H16N2O3S; D-Methionine; L-Methionine; L methionine R oxide; L Methionine S oxide; L-methionine-R-sulfoxide; L-Methionine Sulfoxide; Magnesium; S-Methyl-L-methionine; Manganese; D-Mannitol 1-phosphate; D-Mannitol; Molybdate; Methanesulfonate; Ammonium; Nitrite; Nitrate; O2; Octadecenoate (n-C18:1); Ornithine; Phenylacetic acid; Phenylacetaldehyde; Phenylethyl alcohol; Phenethylamine; L-Phenylalanine; Protoheme; Phosphate; Propionate (n-C3:0); Propanoyl phosphate; Diphosphate; Phosphonate; L-Proline; Proline-histidine-glutamine tripeptide; O-Phospho-L-serine; Putrescine; Pyoverdine P putida specific; Alpha-D-Ribose 5-phosphate; Raffinose; Ribitol; D-Ribose; Riboflavin C17H20N4O6; L-Rhamnose; Sulfur; Salmochelin-S4; Salmochelin-S4-Fe-III; D-Sorbitol; Selenate; D-Serine; L-Serine; Serine-glutamine-glycine tripeptide; Shikimate; Selenite; Sulfate; Spermidine; Starch; Staphyloferrin A; Staphyloferrin B; Succinate; Sucrose; L-tartrate; Taurine; Thiamin; L-Threonine; L-Threonine O-3-phosphate; 2 4 6 Trinitrotoluene; Trehalose; L-Tryptophan; Thiosulfate; Trithionate; L-Tyrosine; Undecaprenyl diphosphate; Undecaprenyl phosphate; UMP; Uracil; Urate; Urea; Uridine; L-Valine; Xanthine; Xylotriose; D-Xylose; Xylan (4 backbone units, 1 glcur side chain); Xylobiose; Zinc.